lane121s003995_shovill (franciscozorrilla/soil_auxo): genome-scale metabolic model of an organism or community that the file does not name
File lane121s003995_shovill.xml in the GitHub repository franciscozorrilla/soil_auxo.
Description: This model was built with CarveMe version 1.5.1

The model has 1703 reactions, 1190 metabolites and 936 genes. Metabolites by compartment: cytosol 795, periplasm 210, extracellular space 185.
The model file names no subsystems; reactions are grouped by the subsystem or pathway that their identifiers have in BiGG, VMH, KEGG or MetaCyc, so a group may be only a fragment of its pathway.

Subsystems (reactions, genes):
- Exchange and demand reactions: 180, 0
- Transport, Inner Membrane: 158, 141
- Alternate Carbon Metabolism: 124, 96
- Cofactor and Prosthetic Group Biosynthesis: 101, 70
- Glycerophospholipid metabolism: 100, 18
- Nucleotide Salvage Pathway: 98, 79
- Transport, Outer Membrane Porin: 90, 4
- Transport: 88, 83
- Inorganic Ion Transport and Metabolism: 55, 51
- Cell Envelope Biosynthesis: 48, 33
- Membrane Lipid Metabolism: 48, 21
- Arginine and proline metabolism: 27, 28
- Murein Recycling: 26, 19
- Transport, Outer Membrane: 24, 8
- Purine and Pyrimidine Biosynthesis: 21, 22
- Oxidative Phosphorylation: 20, 28
- Valine, leucine, and isoleucine metabolism: 19, 17
- Glycolysis / Gluconeogenesis: 19, 27
- Transport, extracellular: 18, 19
- Methionine Metabolism: 18, 13
- Tyrosine, Tryptophan, and Phenylalanine Metabolism: 18, 23
- Threonine and Lysine Metabolism: 14, 12
- Folate Metabolism: 14, 14
- Histidine metabolism: 13, 15
- Lipids: 12, 8
- Carbohydrates and related molecules: 11, 8
- Cysteine Metabolism: 11, 21
- Citric Acid Cycle: 10, 14
- Glycine and Serine Metabolism: 10, 15
- Pentose phosphate pathway: 10, 13
- Murein Biosynthesis: 10, 9
- Pyruvate metabolism: 9, 9
- Amino Acid Metabolism: 9, 4
- Amino acids and related molecules: 9, 7
- 4 hydroxyphenylacetate catabolism: 8, 5
- Valine, leucine and isoleucine degradation: 8, 6
- Aromatic Compounds Degradation, B Ketoadipate pathway: 7, 5
- Nitrogen metabolism: 7, 6
- Alanine and Aspartate Metabolism: 7, 13
- Phosphate and sulfur: 7, 1
- Mannan Metabolism: 7, 1
- Nucleotides and nucleic acids: 6, 8
- Vitamins and Cofactor Biosynthesis: 6, 4
- Reactions with no subsystem: 6, 4
- Central Metabolism: 5, 5
- Fatty Acid Degradation: 5, 3
- Butanoate metabolism: 5, 3
- Nucleotide Metabolism: 5, 4
- Lysine metabolism: 5, 4
- ATP-driven transport: 5, 10
- Anaplerotic Reactions: 5, 8
- Methylglyoxal Metabolism: 4, 6
- Propanoate metabolism: 4, 1
- Glycine, serine and threonine metabolism: 4, 3
- Aromatic Compound degradation: 4, 1
- Pyrimidine catabolism: 4, 1
- Fatty acid activation: 4, 1
- Fatty acid synthesis: 4, 7
- Alanine, aspartate and glutamate metabolism: 3, 2
- Aromatic Acid Breakdown: 3, 4
- Lysine biosynthesis: 3, 2
- Glycerolipid metabolism: 3, 5
- Cofactor and Prosthetic Group Metabolism: 3, 4
- Alternate Carbon and Nitrogen source, Amines and Polyamines Metabolism: 3, 1
- Transport of unknown mechanism: 3, 0
- Other Amino Acid Metabolism: 3, 2
- Energy Metabolism: 3, 3
- Membrane bioenergetics: 3, 3
- Glyoxylate and dicarboxylate metabolism: 3, 3
- Alternate Carbon, Ascorbate and Aldarate Metabolism: 3, 0
- Fatty Acid Metabolism: 3, 0
- Glutamate metabolism: 3, 10
- Vitamin B6 metabolism: 3, 0
- Pentose and glucuronate interconversions: 3, 3
- PHAs Metabolism: 2, 0
- Fructose and mannose metabolism: 2, 1
- Nucleotides: 2, 1
- Redox Metabolism: 2, 1
- Lysine degradation: 2, 0
- Sulfur metabolism: 2, 1
- Nicotinate and nicotinamide metabolism: 2, 3
- Starch and sucrose metabolism: 2, 2
- ROS Detoxification: 2, 4
- Secondary transporters: 2, 0
- Folate biosynthesis: 2, 2
- Phenylacetyl-CoA pathway: 2, 4
- Riboflavin metabolism: 2, 1
- Inositol Metabolism: 2, 2
- Galactose metabolism: 2, 1
- Glyoxylate Metabolism: 2, 3
- Tyrosine metabolism: 2, 1
- NAD Metabolism: 2, 2
- Biomass and maintenance functions: 2, 1
- TCA cycle: 2, 3
- Thiamine metabolism: 2, 0
- Benzoate degradation: 1, 2
- Urea cycle and metabolism of amino groups: 1, 0
- Energy Production and Conversion: 1, 0
- Alternate Carbon, Butanediol Metabolism: 1, 2
- Purine metabolism (De novo): 1, 2
- 1 2 Propanediol Catabolism: 1, 3
- Ubiquinone Biosynthesis: 1, 0
- arsenate detoxification II: 1, 1
- Alternate Carbon and Nitrogen source, Nucleotide Metabolism: 1, 0
- Pyrimidine metabolism: 1, 0
- Cellulose Metabolism: 1, 1
- Other function: 1, 1
- Pyrimidine metabolism (De novo): 1, 0
- Alternate Carbon and Nitrogen source, D Amino acids Metabolism: 1, 0
- Methane metabolism: 1, 1
- Iron uptake and metabolism: 1, 0
- PEP-dependent transporter: 1, 0
- Glycolysis: 1, 0
- One carbon pool by folate: 1, 2
- Membrane Metabolism: 1, 0
- Calvin cycle/Pentose phosphate pathway: 1, 1
- Carbohydrate Metabolism: 1, 1
- Terpenoid backbone biosynthesis: 1, 2
- Transport, solvent extrusion: 1, 0
- Fatty acid elongation: 1, 4
- Channel-type facilitator: 1, 6
- Cysteine and methionine metabolism: 1, 0
- Inositol phosphate metabolism: 1, 0
- Nitrite metabolism: 1, 1
- Glutathione metabolism: 1, 1
- Photorespiration/Glyoxylate Degredation: 1, 2
- Phenylalanine metabolism: 1, 2
- Phenylalanine, tyrosine and tryptophan biosynthesis: 1, 0
- Raffinose Metabolism: 1, 1
- Alternate Carbon source: 1, 1
- Oxidoreduction of electron transfer metabolites: 1, 1
- Tryptophan metabolism: 1, 3
- Aminosugar metabolism: 1, 1
- UREA CYCLE: 1, 2

Biomass reaction Biomass reaction: 0.000223 10-Formyltetrahydrofolate + 0.513689 L-Alanine + 0.000223 S-Adenosyl-L-methionine + 0.295792 L-Arginine + 0.241055 L-Asparagine + 0.241055 L-Aspartate + 54.1248 ATP + 0.005205 Calcium + 0.005205 Chloride + 0.000576 Coenzyme A + 0.0001 Co2+ + 0.133508 CTP + 0.000709 Copper + 0.09158 L-Cysteine + 0.026166 DATP + 0.027017 DCTP + 0.027017 DGTP + 0.026166 DTTP + 0.000223 Flavin adenine dinucleotide oxidized + 0.006715 Fe2+ + 0.007808 Iron (Fe3+) + 0.26316 L-Glutamine + 0.26316 L-Glutamate + 0.612638 Glycine + 0.215096 GTP + 48.6015 H2O + 0.094738 L-Histidine + 0.290529 L-Isoleucine + 0.195193 Potassium + 0.450531 L-Leucine + 0.343161 L-Lysine + 0.153686 L-Methionine + 0.008675 Magnesium + 0.000223 5,10-Methylenetetrahydrofolate + 0.000691 Manganese + 0.0001 Menaquinol 8 + 0.001831 Nicotinamide adenine dinucleotide + 0.000447 Nicotinamide adenine dinucleotide phosphate + 0.185265 L-Phenylalanine + 0.221055 L-Proline + 0.000223 Pyridoxal 5'-phosphate + 0.000223 Riboflavin C17H20N4O6 + 0.215792 L-Serine + 0.004338 Sulfate + 0.000223 5,6,7,8-Tetrahydrofolate + 0.000223 Thiamine diphosphate + 0.253687 L-Threonine + 0.056843 L-Tryptophan + 0.137896 L-Tyrosine + 0.1 Undecaprenyl-diphospho-N-acetylmuramoyl-(N-acetylglucosamine)-L-ala-D-glu-meso-2,6-diaminopimeloyl-D-ala-D-ala + 0.144104 UTP + 0.423162 L-Valine + 0.000341 Zinc => 53.95 ADP + 53.95 H+ + 53.9457 Phosphate + 0.773903 Diphosphate